Phosphatidylcholine Biosynthesis PC(16:1(9Z)/20:4(8Z,11Z,14Z,17Z)) (SMP0014350, PW015221)

Organism: Homo sapiens
Category: Metabolite Pathway / Metabolic

Description:
Phosphatidylcholines (PC) are a class of phospholipids that incorporate a phosphocholine headgroup into a diacylglycerol backbone. They are the most abundant phospholipid in eukaryotic cell membranes and has both structural and signalling roles. In eukaryotes, there exist two phosphatidylcholine biosynthesis pathways: the Kennedy pathway and the methylation pathway. The Kennedy pathway begins with the direct phosphorylation of free choline into phosphocholine followed by conversion into CDP-choline and subsequently phosphatidylcholine. It is the major synthesis route in animals. The methylation pathway involves the 3 successive methylations of phosphatidylethanolamine to form phosphatidylcholine. The first reaction of the Kennedy pathway involves the cytosol-localized enzyme choline/ethanolamine kinase catalyzing the conversion of choline into phosphocholine. Second, choline-phosphate cytidylyltransferase, localized to the endoplasmic reticulum membrane, catalyzes the conversion of phosphocholine to CDP-choline. Last, choline/ethanolaminephosphotransferase catalyzes phosphatidylcholine biosynthesis from CDP-choline. It requires either magnesium or manganese ions as cofactors. A parallel Kennedy pathway forms phosphatidylethanolamine from ethanolamine - the only difference being a different enzyme, ethanolamine-phosphate cytidylyltransferase, catalyzing the second step. Phosphatidylethanolamine is also synthesized from phosphatidylserine in the mitochondrial membrane by phosphatidylserine decarboxylase. Phosphatidylethanolamine funnels into the methylation pathway in which phosphatidylethanolamine N-methyltransferase (PEMT) then catalyzes three sequential N-methylation steps to convert phosphatidylethanolamine to phosphatidylcholine. PEMT uses S-adenosyl-L-methionine as a methyl donor.

Steps:
1. Ethanolamine + Adenosine triphosphate => Adenosine diphosphate + Hydrogen Ion + O-Phosphoethanolamine; enzyme: Choline kinase alpha (CHKA); EC 2.7.1.82
2. Cytidine triphosphate + O-Phosphoethanolamine => CDP-Ethanolamine + Pyrophosphate; enzyme: Ethanolamine-phosphate cytidylyltransferase (PCYT2); EC 2.7.7.14
3. CDP-Ethanolamine + DG(16:1(9Z)/20:4(8Z,11Z,14Z,17Z)/0:0) => Cytidine monophosphate + PE(16:1(9Z)/20:4(8Z,11Z,14Z,17Z)); enzyme: Choline/ethanolaminephosphotransferase 1 (CEPT1)
4. PE(16:1(9Z)/20:4(8Z,11Z,14Z,17Z)) + S-Adenosylmethionine => PE-NMe(16:1(9Z)/20:4(8Z,11Z,14Z,17Z)) + S-Adenosylhomocysteine; enzyme: Phosphatidylethanolamine N-methyltransferase (PEMT)
5. PE-NMe(16:1(9Z)/20:4(8Z,11Z,14Z,17Z)) + S-Adenosylmethionine => S-Adenosylhomocysteine + PE-NMe2(16:1(9Z)/20:4(8Z,11Z,14Z,17Z)); enzyme: Phosphatidylethanolamine N-methyltransferase (PEMT); EC 2.1.1.71
6. PE-NMe2(16:1(9Z)/20:4(8Z,11Z,14Z,17Z)) + S-Adenosylmethionine => S-Adenosylhomocysteine + PC(16:1(9Z)/20:4(8Z,11Z,14Z,17Z)); enzyme: Phosphatidylethanolamine N-methyltransferase (PEMT); EC 2.1.1.71
7. Choline + Adenosine triphosphate => Adenosine diphosphate + Phosphorylcholine; enzyme: Choline kinase alpha (CHKA)
8. Cytidine triphosphate + Phosphorylcholine => CDP-Choline + Pyrophosphate; enzyme: Choline-phosphate cytidylyltransferase A (PCYT1A); EC 2.7.7.15
9. DG(16:1(9Z)/20:4(8Z,11Z,14Z,17Z)/0:0) + CDP-Choline => Cytidine monophosphate + PC(16:1(9Z)/20:4(8Z,11Z,14Z,17Z)) + Hydrogen Ion; enzyme: Choline/ethanolaminephosphotransferase 1 (CEPT1)
10. PS(16:1(9Z)/20:4(8Z,11Z,14Z,17Z)) => Carbon dioxide + PE(16:1(9Z)/20:4(8Z,11Z,14Z,17Z)); enzyme: Phosphatidylserine decarboxylase proenzyme (PISD)

Proteins:
Phosphatidylethanolamine N-methyltransferase (PEMT, Q9UBM1); Phosphatidylserine decarboxylase proenzyme (PISD, Q9UG56); Ethanolamine-phosphate cytidylyltransferase (PCYT2, Q99447); Choline/ethanolaminephosphotransferase 1 (CEPT1, Q9Y6K0); Choline kinase alpha (CHKA, P35790); Choline-phosphate cytidylyltransferase A (PCYT1A, P49585)

Metabolites:
Adenosine diphosphate; Adenosine triphosphate; CDP-Choline; CDP-Ethanolamine; Carbon dioxide; Choline; Cytidine monophosphate; Cytidine triphosphate; DG(16:1(9Z)/20:4(8Z,11Z,14Z,17Z)/0:0); Ethanolamine; Hydrogen Ion; O-Phosphoethanolamine; PC(16:1(9Z)/20:4(8Z,11Z,14Z,17Z)); PE(16:1(9Z)/20:4(8Z,11Z,14Z,17Z)); PE-NMe(16:1(9Z)/20:4(8Z,11Z,14Z,17Z)); PE-NMe2(16:1(9Z)/20:4(8Z,11Z,14Z,17Z)); PS(16:1(9Z)/20:4(8Z,11Z,14Z,17Z)); Phosphorylcholine; Pyrophosphate; S-Adenosylhomocysteine; S-Adenosylmethionine

References:
PMID 19915674, PMID 22791820, PMID 10893425, PMID 24387990, PMID 24387991, PMID 7918629, PMID 9083101, PMID 14702039